Beta oxidation of unsaturated fatty acids (n-7) (peroxisomal) in Homo sapiens
Subsystem of HS_578T (SysBioChalmers/EnzymeConstrained_humanModels), a genome-scale metabolic model of Homo sapiens. It holds 8 reactions and 9 genes.

1. HMR_3356, EC 1.3.3.6
   (13Z)-eicosenoyl-CoA + O2 => H2O2 + trans,cis-2,13-eicosadienoyl-CoA  (peroxisome)
   Genes: ACOX3 or ACOX1

2. HMR_3357, EC 4.2.1.17
   H2O + trans,cis-2,13-eicosadienoyl-CoA => 3(S)-hydroxy-13-cis-eicosenoyl-CoA  (peroxisome)
   Genes: HADHA and EHHADH and ECI1 and ECI2

3. HMR_3358, EC 1.1.1.35, 1.1.1.211
   3(S)-hydroxy-13-cis-eicosenoyl-CoA + NAD+ => 3-oxo-13-cis-eicosenoyl-CoA + H+ + NADH  (peroxisome)
   Genes: ACAA1 and EHHADH and HSD17B4

4. HMR_3359, EC 2.3.1.16
   3-oxo-13-cis-eicosenoyl-CoA + CoA => acetyl-CoA + cis-vaccenoyl-CoA  (peroxisome)
   Genes: ACAA1 and MYO5B

5. HMR_3360, EC 1.3.3.6
   cis-vaccenoyl-CoA + O2 => H2O2 + trans,cis-octadeca-2,11-dienoyl-CoA  (peroxisome)
   Genes: ACOX3 or ACOX1

6. HMR_3361, EC 4.2.1.17
   H2O + trans,cis-octadeca-2,11-dienoyl-CoA => (S)-3-hydroxy-11-cis-octadecenoyl-CoA  (peroxisome)
   Genes: HADHA and EHHADH and ECI1 and ECI2

7. HMR_3362, EC 1.1.1.35, 1.1.1.211
   (S)-3-hydroxy-11-cis-octadecenoyl-CoA + NAD+ => 3-oxo-11-cis-octadecenoyl-CoA + H+ + NADH  (peroxisome)
   Genes: ACAA1 and EHHADH and HSD17B4

8. HMR_3363, EC 2.3.1.16
   3-oxo-11-cis-octadecenoyl-CoA + CoA => acetyl-CoA + palmitoleoyl-CoA  (peroxisome)
   Genes: ACAA1 and MYO5B

Genes: ACOX3, ACOX1, HADHA, EHHADH, ECI1, ECI2, ACAA1, HSD17B4, MYO5B